BV (cumbof/muODE): glycine betaine degradation III
Organism: an organism or community that the file does not name
4 reactions and 2 genes.

1. 2-iminopropanoate deaminase (rxn44493_c0), EC 3.5.99.10
   H2O + 2-iminiopropanoate => Pyruvate + NH3  (cytosol)

2. L-serine ammonia-lyase (rxn00165_c0), EC 4.3.1.19
   L-Serine => Pyruvate + NH3  (cytosol)
   Genes: CP000139_1_3920

3. 5,10-Methylenetetrahydrofolate:glycine hydroxymethyltransferase (rxn00692_c0), EC 2.1.2.1
   H2O + Glycine + 5-10-Methylenetetrahydrofolate <=> L-Serine + Tetrahydrofolate  (cytosol)
   Genes: CP000139_1_3372

4. 5,10-methylenetetrahydromethanopterin:glycine hydroxymethyltransferase (rxn15964_c0), EC 2.1.2.1
   L-Serine + H4MPT => H2O + Glycine + 5,10-Methylenetetrahydromethanopterin  (cytosol)
   Genes: CP000139_1_3372 Closed in the default model.